Reactions with no subsystem in Lacrimispora saccharolytica (part 2 of 2)
Subsystem of 84030.0 (lanl/friendlyNets), a genome-scale metabolic model of Lacrimispora saccharolytica. It holds 212 reactions and 217 genes.

103. CDP-diacylglycerol synthetase (n-C14:1) (rxn08308_c0), EC 2.7.7.41
   1,2-ditetradec-7-enoyl-sn-glycerol 3-phosphate + CTP → CDP-1,2-ditetradec-7-enoylglycerol + PPi + H+  (cytosol)
   Genes: QRV21299.1

104. NADH dehydrogenase (menaquinone-8 & 0 protons) (rxn08971_c0), EC 1.6.5.3
   Menaquinone 8 + NADH + H+ → Menaquinol 8 + NAD  (cytosol)
   Genes: QRV19183.1 or QRV21324.1

105. 7-methyl-3-hydroxy-octanoyl-ACP hydro-lyase (rxn05390_c0), EC 4.2.1.0
   7-methyl-3-hydroxy-octanoyl-ACP ⇌ 7-methyl-trans-oct-2-enoyl-ACP + H2O  (cytosol)
   Genes: QRV19103.1

106. NAD kinase (dTTP) (rxn10060_c0), EC 2.7.1.23
   TTP + NAD → dTDP + NADP + H+  (cytosol)
   Genes: QRV20096.1

107. methionyl aminopeptidase (rxn12638_c0)
   gly-pro-L + H2O → Glycine + L-Proline  (cytosol)
   Genes: QRV19633.1 or QRV18171.1

108. FACOAL150(anteiso) (rxn05248_c0), EC 6.2.1.3
   fa4 + ATP + CoA → fa4coa + PPi + AMP  (cytosol)
   Genes: QRV19464.1 or QRV20638.1

109. isotetradecanoyl-phosphatidate cytidylyltransferase (rxn10222_c0), EC 2.7.7.41
   1,2-diisotetradecanoyl-sn-glycerol 3-phosphate + CTP → CDP-1,2-diisotetradecanoylglycerol + PPi + H+  (cytosol)
   Genes: QRV21299.1

110. N-Acetyl-D-glucosamine(anhydrous)N-Acetylmuramyl-tetrapeptide beta -1,4-N-acetylglucosaminidase (rxn08078_c0)
   N-Acetyl-D-glucosamine(anhydrous)N-Acetylmuramyl-tetrapeptide + H2O ⇌ N-Acetyl-D-glucosamine + 1,6-anhydrous-N-Acetylmuramyl-tetrapeptide  (cytosol)
   Genes: QRV19764.1

111. anhydrous-N-Acetylmuramyl-tetrapeptide amidase (rxn08124_c0)
   H2O + 1,6-anhydrous-N-Acetylmuramyl-tetrapeptide ⇌ L-alanine-D-glutamate-meso-2,6-diaminoheptanedioate-D-alanine + 1,6-anhydrous-N-Acetylmuramate  (cytosol)
   Genes: QRV21906.1 or QRV22171.1 or QRV21806.1 or QRV19267.1 or QRV21673.1 or QRV18365.1 or QRV20645.1

112. N-Acetyl-D-glucosamine(anhydrous)N-Acetylmuramyl-tetrapeptide amidase (rxn08076_c0)
   H2O + N-Acetyl-D-glucosamine(anhydrous)N-Acetylmuramyl-tetrapeptide ⇌ L-alanine-D-glutamate-meso-2,6-diaminoheptanedioate-D-alanine + N-Acetyl-D-glucosamine(anhydrous)N-Acetylmuramic acid  (cytosol)
   Genes: QRV21906.1 or QRV22171.1 or QRV21806.1 or QRV19267.1 or QRV21673.1 or QRV18365.1 or QRV20645.1

113. N-Acetyl-D-glucosamine(anhydrous)N-Acetylmuramyl-tripeptide amidase (rxn08073_c0)
   N-Acetyl-D-glucosamine(anhydrous)N-Acetylmuramyl-tripeptide + H2O ⇌ L-alanine-D-glutamate-meso-2,6-diaminoheptanedioate + N-Acetyl-D-glucosamine(anhydrous)N-Acetylmuramic acid  (cytosol)
   Genes: QRV21906.1 or QRV22171.1 or QRV21806.1 or QRV19267.1 or QRV21673.1 or QRV18365.1 or QRV20645.1

114. anhydrous-N-Acetylmuramyl-tripeptide amidase (rxn08123_c0)
   1,6-anhydrous-N-Acetylmuramyl-tripeptide + H2O ⇌ 1,6-anhydrous-N-Acetylmuramate + L-alanine-D-glutamate-meso-2,6-diaminoheptanedioate  (cytosol)
   Genes: QRV21906.1 or QRV22171.1 or QRV21806.1 or QRV19267.1 or QRV21673.1 or QRV18365.1 or QRV20645.1

115. lactate oxidation (rxn08792_c0), EC 1.1.2.3
   L-Lactate + Ubiquinone-8 → Ubiquinol-8 + Pyruvate  (cytosol)
   Genes: QRV21781.1

116. UTP:pyruvate 2-O-phosphotransferase (rxn00460_c0), EC 2.7.1.40
   UTP + Pyruvate → UDP + Phosphoenolpyruvate + H+  (cytosol)
   Genes: QRV22136.1

117. pyruvate ferredoxin oxidoreductase (rxn05938_c0), EC 1.2.7.1
   Reducedferredoxin + CO2 + Acetyl-CoA + H+ ⇌ Oxidizedferredoxin + CoA + Pyruvate  (cytosol)
   Genes: QRV21431.1

118. CTP:pyruvate 2-O-phosphotransferase (rxn00411_c0), EC 2.7.1.40
   Pyruvate + CTP → Phosphoenolpyruvate + H+ + CDP  (cytosol)
   Genes: QRV22136.1

119. pyruvate carboxylase (rxn11274_c0)
   H2O + ATP + CO2 + Pyruvate → ADP + Phosphate + Oxaloacetate + 2 H+  (cytosol)

120. Undecaprenyl-diphospho-N-acetylmuramoyl-(N-acetylglucosamine)- (rxn03406_c0), EC 6.3.1.2
   Undecaprenyl-diphospho-N-acetylmuramoyl-(N-acetylglucosamine)-L-alanyl-D-glutamyl-L-lysyl-D-alanyl-D-alanine + ATP + NH3 → Undecaprenyl-diphospho-N-acetylmuramoyl-(N-acetylglucosamine)-L-alanyl-D-glutaminyl-L-lysyl-D-alanyl-D-alanine + ADP + Phosphate + H+  (cytosol)
   Genes: QRV21810.1

121. guanylate kinase (GMP:dATP) (rxn09562_c0)
   H+ + dATP + GMP ⇌ GDP + dADP  (cytosol)
   Genes: QRV21220.1

122. 6-methyl-3-hydroxy-octanoyl-ACP hydro-lyase (rxn05365_c0), EC 4.2.1.0
   6-methyl-3-hydroxy-octanoyl-ACP ⇌ 6-methyl-trans-oct-2-enoyl-ACP + H2O  (cytosol)
   Genes: QRV19103.1

123. Isomaltose 6-alpha-D-glucanohydrolase (rxn01259_c0), EC 3.2.1.10
   Brachiose + H2O → 2 D-Glucose  (cytosol)
   Genes: QRV18357.1 or QRV18290.1

124. RNA transcription (rxn13784_c0)
   → RNA transcription  (cytosol)
   Genes: (QRV19595.1 or QRV19594.1) and QRV19141.1 and QRV22035.1 and (QRV20749.1 or QRV22001.1 or QRV22088.1) and QRV19640.1 and (QRV19595.1 or QRV19594.1) and QRV20319.1

125. murein D,D-carboxypeptidase (murein5p4p) (periplasm) (rxn08893_c0), EC 3.4.16.4
   two linked disacharide pentapeptide and tetrapeptide murein units (uncrosslinked, middle of chain) + H2O ⇌ D-Alanine + two linked disacharide tetrapeptide murein units (uncrosslinked, middle of chain)  (cytosol)
   Genes: QRV19203.1 or QRV20727.1 or QRV20802.1 or QRV21145.1 or QRV21766.1 or QRV18531.1

126. murein D,D-carboxypeptidase (murein5px4p) (periplasm) (rxn08890_c0), EC 3.4.16.4
   two disacharide linked murein units, pentapeptide crosslinked tetrapeptide (A2pm->D-ala) (middle of chain) + H2O ⇌ D-Alanine + two disacharide linked murein units, tetrapeptide corsslinked tetrapeptide (A2pm->D-ala) (middle of chain)  (cytosol)
   Genes: QRV19203.1 or QRV20727.1 or QRV20802.1 or QRV21145.1 or QRV21766.1 or QRV18531.1

127. D-alanine-poly(phosphoribitol) ligase (rxn10191_c0), EC 6.1.1.13
   45 ATP + 45 D-Alanine + Prenol-45n teichoic acid → 45 PPi + 45 AMP + 90 H+ + Prenol-45n teichoic acid-alanine substituted  (cytosol)

128. stearoyl-lipoteichoic acid synthesis (n=24), unlinked, D-alanine substituted (rxn10318_c0)
   24 ATP + 24 D-Alanine + Stearoyllipoteichoic acid (n=24), linked, unsubstituted → 24 PPi + 24 AMP + 48 H+ + Stearoyllipoteichoic acid (n=24), linked, D-alanine substituted  (cytosol)

129. murein D,D-endopeptidase (murein4px4p) (periplasm) (rxn08895_c0)
   two disacharide linked murein units, tetrapeptide corsslinked tetrapeptide (A2pm->D-ala) (middle of chain) + H2O ⇌ two linked disacharide tetrapeptide murein units (uncrosslinked, middle of chain)  (cytosol)
   Genes: QRV19203.1 or QRV20727.1 or QRV20802.1 or QRV21145.1 or QRV21766.1 or QRV18531.1

130. 3-hydroxyacyl-[acyl-carrier-protein] dehydratase (n-C18:1) (rxn07980_c0), EC 4.2.1.61
   (R)-3-hydroxy-cis-vacc-11-enoyl-[acyl-carrier protein] ⇌ trans-3-cis-11-vacceoyl-[acyl-carrier protein] + H2O  (cytosol)
   Genes: QRV19103.1

131. CDP-diacylglycerol synthetase (n-C12:0) (rxn08306_c0), EC 2.7.7.41
   1,2-didodecanoyl-sn-glycerol 3-phosphate + CTP → CDP-1,2-didodecanoylglycerol + PPi + H+  (cytosol)
   Genes: QRV21299.1

132. aminopeptidase (rxn12643_c0), EC 3.4.13.18
   Ala-Leu + H2O → L-Alanine + L-Leucine  (cytosol)
   Genes: QRV19633.1 or QRV18171.1

133. FACOAL170(anteiso) (rxn05251_c0), EC 6.2.1.3
   fa12 + ATP + CoA → fa12coa + PPi + AMP  (cytosol)
   Genes: QRV19464.1 or QRV20638.1

134. Protein biosynthesis (rxn13782_c0)
   → Protein biosynthesis  (cytosol)
   Genes: QRV18767.1 or QRV20399.1 or QRV19353.1 or QRV18770.1 or (QRV19769.1 and QRV22107.1 and QRV18990.1 and QRV18925.1 and QRV21789.1 and QRV18768.1 and QRV19614.1 and QRV21173.1 and QRV19629.1 and QRV19627.1 and QRV21308.1 and QRV21115.1 and QRV19624.1 and QRV20922.1 and (QRV20917.1 or QRV20560.1) and QRV19637.1 and QRV19649.1 and (QRV19770.1 or QRV19977.1 or QRV19705.1) and QRV19618.1 and QRV21264.1 and QRV20921.1 and QRV19615.1 and QRV19610.1 and QRV19979.1 and QRV19648.1 and QRV19611.1 and QRV20869.1 and QRV22264.1 and QRV20899.1 and QRV19621.1 and QRV19980.1 and QRV19140.1 and QRV18859.1 and QRV20781.1 and QRV19613.1 and QRV19978.1 and QRV19623.1 and QRV20403.1 and QRV19630.1 and QRV21087.1 and QRV19612.1 and QRV21443.1 and QRV18773.1 and QRV21114.1 and QRV19617.1 and QRV21068.1 and QRV18356.1 and QRV19620.1 and QRV21083.1 and QRV18769.1 and QRV19626.1 and QRV19024.1 and QRV19625.1 and QRV18927.1 and QRV19636.1 and QRV19597.1 and QRV20991.1 and QRV20267.1 and QRV19628.1 and QRV19641.1 and QRV19639.1 and QRV21778.1 and QRV18752.1 and QRV21213.1 and QRV19596.1 and QRV20990.1 and QRV19638.1 and QRV19616.1 and QRV21078.1 and QRV19619.1 and QRV21175.1 and QRV19622.1)

135. polyphosphate kinase (rxn09176_c0), EC 2.7.4.1
   ATP + Phosphate ⇌ ADP + PPi  (cytosol)
   Genes: QRV18732.1

136. dTDP-6-deoxy-L-mannose:NADP+ 4-oxidoreductase (rxn03269_c0), EC 1.1.1.133
   GDP-L-rhamnose + NADP ⇌ GDP-4-oxo-L-rhamnose + NADPH + H+  (cytosol)
   Genes: QRV18549.1 or QRV18779.1

137. CDP-diacylglycerol synthetase (n-C16:1) (rxn08310_c0), EC 2.7.7.41
   1,2-dihexadec-9-enoyl-sn-glycerol 3-phosphate + CTP → CDP-1,2-dihexadec-9-enoylglycerol + PPi + H+  (cytosol)
   Genes: QRV21299.1

138. anteisopentadecanoyl-phosphatidate cytidylyltransferase (rxn10224_c0), EC 2.7.7.41
   1,2-dianteisopentadecanoyl-sn-glycerol 3-phosphate + CTP → PPi + H+ + CDP-1,2-dianteisopentadecanoylglycerol  (cytosol)
   Genes: QRV21299.1

139. Lysophospholipase L2 (2-acylglycerophosphoglycerol, n-C14:1) (rxn08847_c0), EC 3.1.1.5
   2-Acyl-sn-glycero-3-phosphoglycerol tetradec-7-enoyl + H2O → H+ + Glycerophosphoglycerol + tetradecenoate  (cytosol)
   Genes: QRV19258.1

140. NADH:hydrogen-peroxide oxidoreductase (rxn00066_c0), EC 1.11.1.1
   NADH + H2O2 + H+ → 2 H2O + NAD  (cytosol)
   Genes: QRV21487.1 or QRV21911.1 or QRV20076.1

141. 1-Deoxy-D-xylulose kinase (rxn08380_c0), EC 2.7.1.-
   1-Deoxy-D-xylulose + ATP → ADP + H+ + 1-deoxy-D-xylulose5-phosphate  (cytosol)
   Genes: QRV21107.1 or QRV21735.1 or QRV21644.1

142. Maltodextrin glucosidase (dextrin) (rxn09989_c0)
   Dextrin + 5 H2O → 6 D-Glucose  (cytosol)
   Genes: QRV18357.1 or QRV18290.1

143. 3-Phospho-D-glyceroyl phosphate phosphohydrolase (rxn01103_c0), EC 3.6.1.7
   H2O + 1,3-Bisphospho-D-glycerate → Phosphate + H+ + 3-Phosphoglycerate  (cytosol)
   Genes: QRV22039.1

144. ATP:D-fructose 6-phosphotransferase (rxn00547_c0), EC 2.7.1.1, 2.7.1.4
   D-Fructose + ATP → ADP + H+ + D-fructose-6-phosphate  (cytosol)
   Genes: QRV20424.1

145. D-mannose-6-phosphate aldose-ketose-isomerase (rxn00559_c0), EC 5.3.1.8
   D-mannose-6-phosphate ⇌ D-fructose-6-phosphate  (cytosol)
   Genes: QRV20423.1

146. D-glucose-6-phosphate aldose-ketose-isomerase (rxn00558_c0), EC 5.3.1.9
   D-glucose-6-phosphate ⇌ D-fructose-6-phosphate  (cytosol)
   Genes: QRV20292.1 or QRV19083.1

147. Arbutin 6-phosphate glucohydrolase (rxn08025_c0), EC 3.2.1.86
   H2O + Arbutin-6P ⇌ D-glucose-6-phosphate + Quinol  (cytosol)
   Genes: QRV19761.1 or QRV18745.1 or QRV19127.1 or QRV18716.1 or QRV22157.1 or QRV21131.1 or QRV21867.1

148. 1-octadec-7-enoyl-sn-glycerol 3-phosphate O-acyltransferase (n-C18:1) (rxn08089_c0), EC 2.3.1.51
   Octadecenoyl-ACP + H+ + 1-octadec-11-enoyl-sn-glycerol 3-phosphate → 1,2-dioctadec-11-enoyl-sn-glycerol 3-phosphate + ACP  (cytosol)
   Genes: QRV18735.1 or QRV19123.1

149. CDP-diacylglycerol synthetase (n-C18:1) (rxn08312_c0), EC 2.7.7.41
   CTP + 1,2-dioctadec-11-enoyl-sn-glycerol 3-phosphate → PPi + H+ + CDP-1,2-dioctadec-11-enoylglycerol  (cytosol)
   Genes: QRV21299.1

150. 13-methyl-3-hydroxy-tetra-decanoyl-ACP hydro-lyase (rxn05402_c0), EC 4.2.1.0
   13-methyl-3-hydroxy-tetra-decanoyl-ACP ⇌ 13-methyl-trans-tetra-dec-2-enoyl-ACP + H2O  (cytosol)
   Genes: QRV19103.1

151. 6-phospho-beta-glucosidase (rxn09992_c0)
   H2O + Salicin-6P → D-glucose-6-phosphate + Saligenin  (cytosol)
   Genes: QRV19761.1 or QRV18745.1 or QRV19127.1 or QRV18716.1 or QRV22157.1 or QRV21131.1 or QRV21867.1

152. anteisoheptadecanoyl-phosphatidate cytidylyltransferase (rxn10221_c0), EC 2.7.7.41
   1,2-dianteisoheptadecanoyl-sn-glycerol 3-phosphate + CTP → CDP-1,2-dianteisoheptadecanoylglycerol + PPi + H+  (cytosol)
   Genes: QRV21299.1

153. 3-hydroxyacyl-[acyl-carrier-protein] dehydratase (n-C18:0) (rxn07979_c0), EC 4.2.1.61
   R-3-Hydroxyoctadecanoyl-acyl-carrierprotein- ⇌ trans-octadec-2-enoyl-[acyl-carrier protein] + H2O  (cytosol)
   Genes: QRV19103.1

154. 3-Oxooctodecanoyl-ACP:malonyl-[acyl-carrier-protein] C-acyltransferase (decarboxylating) (rxn05460_c0), EC 2.3.1.0
   hexadecanoyl-acp + Malonyl-acyl-carrierprotein- → CO2 + ACP + 3-Oxooctodecanoyl-ACP  (cytosol)
   Genes: QRV19105.1

155. 3-Hydroxyoctodecanoyl-ACP:NADP+ oxidoreductase (rxn05461_c0), EC 1.1.1.0
   3-Oxooctodecanoyl-ACP + NADPH + H+ ⇌ 3-Hydroxyoctodecanoyl-ACP + NADP  (cytosol)
   Genes: QRV19106.1

156. trans-Octodec-2-enoyl-ACP hydro-lyase (rxn05462_c0), EC 4.2.1.0
   3-Hydroxyoctodecanoyl-ACP ⇌ trans-Octodec-2-enoyl-ACP + H2O  (cytosol)
   Genes: QRV19103.1

157. L-Lactate dehydrogenase (menaquinone) (rxn08793_c0), EC 1.1.2.3
   L-Lactate + Menaquinone 8 → Pyruvate + Menaquinol 8  (cytosol)
   Genes: QRV21781.1

158. 9-methyl-3-hydroxy-decanoyl-ACP hydro-lyase (rxn05394_c0), EC 4.2.1.0
   9-methyl-3-hydroxy-decanoyl-ACP ⇌ 9-methyl-trans-dec-2-enoyl-ACP + H2O  (cytosol)
   Genes: QRV19103.1

159. Lysophospholipase L2 (2-acylglycerophosphoethanolamine, n-C14:1) (rxn08840_c0), EC 3.1.1.5
   2-Acyl-sn-glycero-3-phosphoethanolamine tetradec-7-enoyl + H2O → H+ + Glycerophosphoethanolamine + tetradecenoate  (cytosol)
   Genes: QRV19258.1

160. ATP:5-dehydro-2-deoxy-D-gluconate 6-phosphotransferase (rxn03932_c0)
   ATP + DKH → ADP + H+ + DKHP  (cytosol)
   Genes: QRV19441.1

161. FACOAL140(ISO) (rxn05247_c0), EC 6.2.1.3
   fa1 + ATP + CoA → fa1coa + PPi + AMP  (cytosol)
   Genes: QRV19464.1 or QRV20638.1

162. CDP-diacylglycerol synthetase (n-C16:0) (rxn08309_c0), EC 2.7.7.41
   1,2-dihexadecanoyl-sn-glycerol 3-phosphate + CTP → PPi + H+ + CDP-1,2-dihexadecanoylglycerol  (cytosol)
   Genes: QRV21299.1

163. PPTT (rxn03892_c0), EC 2.5.1.-, 2.5.1.33
   Isopentenyldiphosphate + pendp → PPi + H+ + all-trans-Hexaprenyl diphosphate  (cytosol)
   Genes: QRV19182.1 or QRV21049.1 or QRV19184.1

164. trans-hexaprenyltranstransferase (rxn03891_c0), EC 2.5.1.-, 2.5.1.30
   Isopentenyldiphosphate + all-trans-Hexaprenyl diphosphate → all-trans-Heptaprenyl diphosphate + PPi + H+  (cytosol)
   Genes: (QRV21049.1 or QRV19184.1) and QRV19182.1

165. rxn12008 (rxn12008_c0), EC 2.5.1.-
   Isopentenyldiphosphate + all-trans-Heptaprenyl diphosphate → Farnesylfarnesylgeraniol + PPi + H+  (cytosol)

166. Glycerone phosphate phosphohydrolase (alkaline optimum) (rxn00743_c0), EC 3.1.3.1, 3.1.3.2
   H2O + Glycerone-phosphate → Phosphate + Glycerone  (cytosol)
   Genes: QRV20788.1

167. FACOAL170(ISO) (rxn05252_c0), EC 6.2.1.3
   fa11 + ATP + CoA → fa11coa + PPi + AMP  (cytosol)
   Genes: QRV19464.1 or QRV20638.1

168. Lysophospholipase L1 (2-acylglycerophosphoethanolamine, n-C18:0) (periplasm) (rxn08808_c0), EC 3.1.1.5
   H2O + H+ + L-2-Lysophosphatidylethanolamine → Glycerophosphoethanolamine + ocdca  (cytosol)
   Genes: QRV19258.1

169. FACOAL150(ISO) (rxn05249_c0), EC 6.2.1.3
   fa3 + ATP + CoA → fa3coa + PPi + AMP  (cytosol)
   Genes: QRV19464.1 or QRV20638.1

170. isopentadecanoyl-phosphatidate cytidylyltransferase (rxn10223_c0), EC 2.7.7.41
   1,2-diisopentadecanoyl-sn-glycerol 3-phosphate + CTP → PPi + H+ + CDP-1,2-diisopentadecanoylglycerol  (cytosol)
   Genes: QRV21299.1

171. Dihydrolipoamide:NAD+ oxidoreductase (rxn01241_c0), EC 1.8.1.4
   Dihydrolipoamide + NAD ⇌ Lipoamide + NADH + H+  (cytosol)
   Genes: QRV21582.1 or QRV20436.1 or QRV18095.1

172. Lysophospholipase L2 (2-acylglycerophosphotidate, n-C14:1) (rxn08819_c0), EC 3.1.1.5
   2-tetradec-7-enoyl-sn-glycerol 3-phosphate + H2O → 2 H+ + Glycerol-3-phosphate + tetradecenoate  (cytosol)
   Genes: QRV19258.1

173. murein D,D-endopeptidase (murein4px4px4p) (periplasm) (rxn08898_c0)
   three disacharide linked murein units (tetrapeptide crosslinked tetrapeptide (A2pm->D-ala) & tetrapeptide corsslinked tetrapeptide (A2pm->D-ala)) (middle of chain) + H2O ⇌ three disacharide linked murein units (tetrapeptide crosslinked tetrapeptide (A2pm->D-ala), one uncrosslinked tetrapaptide) (middle of chain)  (cytosol)
   Genes: QRV19203.1 or QRV20727.1 or QRV20802.1 or QRV21145.1 or QRV21766.1 or QRV18531.1

174. 6-phospho-beta-D-glucosyl-(1->4)-D-glucose 6-phosphoglucohydrolase (rxn00608_c0), EC 3.2.1.86
   cellobiose 6-phoshate + H2O → D-Glucose + D-glucose-6-phosphate  (cytosol)
   Genes: QRV19761.1 or QRV18745.1 or QRV19127.1 or QRV18716.1 or QRV22157.1 or QRV21131.1 or QRV21867.1

175. Undecaprenyl-diphospho-N-acetylmuramoyl-(N-acetylglucosamine)- (rxn03409_c0), EC 6.3.1.2
   ATP + NH3 + Undecaprenyl-diphospho-N-acetylmuramoyl--N-acetylglucosamine-L-ala-D-glu-meso-2-6-diaminopimeloyl-D-ala-D-ala → Undecaprenyl-diphospho-N-acetylmuramoyl-(N-acetylglucosamine)-L-alanyl-D-glutaminyl-meso-2,6-diaminopimeloyl-D-alanyl-D-alanine + ADP + Phosphate + H+  (cytosol)
   Genes: QRV21810.1

176. 3-hydroxyacyl-[acyl-carrier-protein] dehydratase (n-C14:1) (rxn07977_c0), EC 4.2.1.61
   (R)-3-hydroxy-cis-myristol-7-eoyl-[acyl-carrier protein] ⇌ trans-3-cis-7-myristoleoyl-[acyl-carrier protein] + H2O  (cytosol)
   Genes: QRV19103.1

177. Cystathionine L-homocysteine-lyase (deaminating) (rxn00950_c0), EC 4.4.1.8
   H2O + Cystathionine → NH3 + Pyruvate + Homocysteine  (cytosol)
   Genes: QRV21351.1 or QRV20381.1

178. 4-amino-2-methyl-5-phosphomethylpyrimidine synthetase (rxn08131_c0)
   H2O + NAD + AIR ⇌ NADH + 2 Formate + 4 H+ + 4-Amino-5-phosphomethyl-2-methylpyrimidine  (cytosol)
   Genes: QRV19738.1

179. Cobalt-precorrin-2 C(20)-methyltransferase (rxn04046_c0), EC 2.1.1.151
   S-Adenosyl-L-methionine + 2 H+ + Cobalt-precorrin 2 ⇌ S-Adenosyl-homocysteine + Cobalt-precorrin 3  (cytosol)
   Genes: QRV20811.1

180. isoheptadecanoyl-phosphatidate cytidylyltransferase (rxn10220_c0), EC 2.7.7.41
   1,2-diisoheptadecanoyl-sn-glycerol 3-phosphate + CTP → PPi + H+ + CDP-1,2-diisoheptadecanoylglycerol  (cytosol)
   Genes: QRV21299.1

181. polyphosphate kinase (rxn00104_c0), EC 2.7.4.1
   ATP + PPi + H+ ⇌ ADP + Triphosphate  (cytosol)
   Genes: QRV18732.1

182. adenylate kinase (Inorganic triphosphate) (rxn10052_c0)
   AMP + Triphosphate ⇌ ADP + PPi  (cytosol)
   Genes: QRV19632.1

183. rxn42230_c0, EC 2.5.1.17
   Reduced-Flavoproteins + 2 Cbi(II) + 2 ATP ⇌ Oxidized-Flavoproteins + 3 H+ + 2 Triphosphate + 2 Adenosyl cobinamide  (cytosol)
   Genes: QRV21776.1 or QRV21545.1 or QRV21616.1 or QRV19394.1 or QRV21616.1

184. Nucleoside triphosphate pyrophosphorylase (dttp) (rxn09014_c0), EC 3.6.1.-
   H2O + TTP → PPi + 2 H+ + dTMP  (cytosol)
   Genes: QRV19346.1

185. (S)-2-Aceto-2-hydroxybutanoate pyruvate-lyase (carboxylating) (rxn03194_c0), EC 2.2.1.6
   2-Oxobutyrate + 2-Hydroxyethyl-ThPP ⇌ TPP + 2-Aceto-2-hydroxybutanoate  (cytosol)
   Genes: QRV20997.1 and QRV19717.1

186. rxn04132 (rxn04132_c0)
   5-Hydroxyisourate + H2O → CO2 + H+ + (R)-Allantoin  (cytosol)

187. rxn04133 (rxn04133_c0)
   H2O + 5-Hydroxyisourate → CO2 + H+ + Allantoin  (cytosol)

188. RXN-13329 (rxn23589_c0)
   NH3 + Glyoxalate → Iminoglycine + H2O  (cytosol)

189. O-Succinylbenzoyl-CoA 1,4-dihydroxy-2-naphthoate-lyase (rxn02898_c0), EC 4.1.3.36
   Succinylbenzoyl-CoA → CoA + 1-4-Dihydroxy-2-naphthoate  (cytosol)

190. TECA4S (rxn10197_c0)
   30 UDP-N-acetyl-D-galactosamine + H2O + 30 UDP-glucose → 30 UDP + 30 H+ + 30 UMP + tcam  (cytosol)

191. NCAIR synthetase and NCAIR mutase (rxn05229_c0)
   ATP + H2CO3 + AIR → ADP + Phosphate + H+ + 5'-Phosphoribosyl-4-carboxy-5-aminoimidazole  (cytosol)

192. rxn11511 (rxn11511_c0), EC 3.5.-.-
   H2O + Fructoselysine 6-phosphate → L-Lysine + H+ + D-glucose-6-phosphate  (cytosol)

193. stearoyl-UDP-glucosyltransferase (monoglucosyl) (rxn10282_c0)
   1,2-Diacyl-sn-glycerol dioctadecanoyl + UDP-glucose → Monoglucosyl-1,2 distearoylglycerol + UDP  (cytosol)

194. stearoyl-UDP-glucosyltransferase (diglucosyl) (rxn10273_c0)
   UDP-glucose + Monoglucosyl-1,2 distearoylglycerol → UDP + Diglucosyl-1,2 distearoylglycerol  (cytosol)

195. stearoyl-lipoteichoic acid synthesis (n=24), linked, unsubstituted (rxn10291_c0), EC 2.7.8.12
   24 CDPglycerol + Diglucosyl-1,2 distearoylglycerol → 24 CMP + 24 H+ + Stearoyllipoteichoic acid (n=24), linked, unsubstituted  (cytosol)

196. stearoyl-lipoteichoic acid synthesis (n=24), linked, N-acetylglucosamine substituted (rxn10309_c0), EC 2.7.8.-
   24 UDP-N-acetylglucosamine + Stearoyllipoteichoic acid (n=24), linked, unsubstituted → 24 UDP + Stearoyllipoteichoic acid (n=24), linked, N-acetyl-D-glucosamine  (cytosol)

197. stearoyl-lipoteichoic acid synthesis (n=24), linked, glucose substituted (rxn10300_c0), EC 2.4.1.52
   24 UDP-glucose + Stearoyllipoteichoic acid (n=24), linked, unsubstituted → 24 UDP + Stearoyllipoteichoic acid (n=24), linked, glucose substituted  (cytosol)

198. diacylglycerol kinase (n-C18:0) (rxn08299_c0), EC 2.7.1.107
   ATP + 1,2-Diacyl-sn-glycerol dioctadecanoyl → ADP + 1,2-dioctadecanoyl-sn-glycerol 3-phosphate  (cytosol)

199. CDP-diacylglycerol synthetase (n-C18:0) (rxn08311_c0), EC 2.7.7.41
   1,2-dioctadecanoyl-sn-glycerol 3-phosphate + CTP → CDP-1,2-dioctadecanoylglycerol + PPi + H+  (cytosol)
   Genes: QRV21299.1

200. Adenosine 3',5'-bisphosphate 3'-phosphohydrolase (rxn00137_c0), EC 3.1.3.7
   H2O + Adenosine 3-5-bisphosphate → Phosphate + AMP  (cytosol)

201. CDP-glycerol:poly(glycerophosphate) glycerophosphotransferase (rxn10192_c0), EC 2.7.8.12
   45 CDPglycerol + N-Acetyl-beta-D-mannosaminyl-1,4-N-acetyl-D- glucosaminyldiphosphoundecaprenol → 45 CMP + 45 H+ + Prenol-45n teichoic acid  (cytosol)

202. Poly(glycerol-phosphate) alpha-glucosyltransferase (rxn10193_c0), EC 2.4.1.52
   45 UDP-glucose + Prenol-45n teichoic acid → 45 UDP + Prenol-45n teichoic acid-glucose substituted  (cytosol)

203. 3-oxoacyl-[acyl-carrier-protein] reductase (rxn12943_c0)
   NADPH + H+ + 3-oxotetradecanoyl-acp → 3-hydroxytetradecanoyl-acp + NADP  (cytosol)

204. 3-hydroxyacyl-[acyl-carrier-protein] dehydrase (rxn12934_c0)
   3-hydroxytetradecanoyl-acp → H2O + (2E)-Tetradecenoyl-[acp]  (cytosol)

205. 4-amino-2-methyl-5-phosphomethylpyrimidine synthetase (rxn10095_c0)
   H2O + AIR → 2 Formate + 4 H+ + 4-Amino-5-phosphomethyl-2-methylpyrimidine  (cytosol)

206. RXN-7678 (rxn30917_c0)
   Chlorophyll b + NADP → 7(1)-Hydroxychlorophyll a + NADPH + O2  (cytosol)

207. O3-acetyl-L-serine:thiosulfate 2-amino-2-carboxyethyltransferase (reducing, L-cysteine-forming) (rxn05733_c0), EC 2.5.1.47, 2.5.1.49
   H2S2O3 + O-Acetyl-L-serine + trdrd → Acetate + Sulfite + H+ + L-Cysteine + trdox  (cytosol)
   Genes: QRV20982.1 or QRV21935.1

208. peptide-methionine:thioredoxin-disulfide S-oxidoreductase (rxn07438_c0), EC 1.8.4.12
   Peptide-L-methionine + H2O + trdox ⇌ Peptide-L-methionine (R)-S-oxide + trdrd  (cytosol)
   Genes: QRV20629.1

209. biotin-carboxyl-carrier-protein:carbon-dioxide ligase (ADP-forming) (rxn06672_c0), EC 6.3.4.14
   H2CO3 + Holo-[carboxylase] + ATP → Carboxybiotin-carboxyl-carrier protein + ADP + Phosphate + H+  (cytosol)
   Genes: QRV19104.1 and QRV21972.1 and QRV19102.1

210. Acetyl-CoA:carbon-dioxide ligase (ADP-forming) (rxn06673_c0), EC 6.4.1.2
   Acetyl-CoA + Carboxybiotin-carboxyl-carrier protein → Malonyl-CoA + Holo-[carboxylase]  (cytosol)
   Genes: QRV21763.1 and (QRV19101.1 or QRV21763.1)

211. quinone reductase (rxn08976_c0), EC 1.6.5.2, 1.6.5.3
   2-Demethylmenaquinone 8 + NADH + H+ → 2-Demethylmenaquinol 8 + NAD  (cytosol)
   Genes: QRV19183.1 or QRV21324.1

212. fumarate reductase (rxn08528_c0), EC 1.3.99.1
   Fumarate + 2-Demethylmenaquinol 8 → Succinate + 2-Demethylmenaquinone 8  (cytosol)